One subsystem of Path2Models BMID000000141740, a genome-scale metabolic model of Catenulispora acidiphila (strain DSM 44928 / NRRL B-24433 / NBRC 102108 / JCM 14897): 12 reactions and 25 genes.
The model assigns no subsystems; reactions are grouped by the KEGG pathway of their KEGG reaction, so a group may be only a fragment of its pathway. Arrows are two-way because the pipeline did not curate directions.

1. R07896, EC 1.3.3.6
   FADH2 + OPC4-trans-2-enoyl-CoA ⇌ OPC4-CoA + FAD  (intracellular)
   Genes: Caci_3363

2. R07895, EC 2.3.1.16
   CoA + OPC6-3-ketoacyl-CoA ⇌ acetyl-CoA(4-) + OPC4-CoA  (intracellular)
   Genes: Caci_6777 or MetaCyc_GI6Z_6222_MONOMER or MetaCyc_GI6Z_645_MONOMER or MetaCyc_GI6Z_1588_MONOMER or MetaCyc_GI6Z_5292_MONOMER or MetaCyc_GI6Z_6817_MONOMER

3. R07899, EC 2.3.1.16
   CoA + OPC4-3-ketoacyl-CoA ⇌ acetyl-CoA(4-) + jasmonoyl-CoA  (intracellular)
   Genes: Caci_6777 or MetaCyc_GI6Z_6222_MONOMER or MetaCyc_GI6Z_645_MONOMER or MetaCyc_GI6Z_1588_MONOMER or MetaCyc_GI6Z_5292_MONOMER or MetaCyc_GI6Z_6817_MONOMER

4. R07891, EC 2.3.1.16
   CoA + OPC8-3-ketoacyl-CoA ⇌ acetyl-CoA(4-) + OPC6-CoA  (intracellular)
   Genes: Caci_6777 or MetaCyc_GI6Z_6222_MONOMER or MetaCyc_GI6Z_645_MONOMER or MetaCyc_GI6Z_1588_MONOMER or MetaCyc_GI6Z_5292_MONOMER or MetaCyc_GI6Z_6817_MONOMER

5. R07892, EC 1.3.3.6
   FADH2 + OPC6-trans-2-enoyl-CoA ⇌ OPC6-CoA + FAD  (intracellular)
   Genes: Caci_3363

6. R07888, EC 1.3.3.6
   FADH2 + OPC8-trans-2-enoyl-CoA ⇌ OPC8-CoA + FAD  (intracellular)
   Genes: Caci_3363

7. R07897, EC 4.2.1.17, 4.2.1.74
   H2O + OPC4-trans-2-enoyl-CoA ⇌ OPC4-3-hydroxyacyl-CoA  (intracellular)
   Genes: MetaCyc_GI6Z_1159_MONOMER or MetaCyc_GI6Z_1293_MONOMER or MetaCyc_GI6Z_1396_MONOMER or MetaCyc_GI6Z_2299_MONOMER or MetaCyc_GI6Z_2622_MONOMER or MetaCyc_GI6Z_4465_MONOMER or MetaCyc_GI6Z_5259_MONOMER or MetaCyc_GI6Z_5333_MONOMER or MetaCyc_GI6Z_5556_MONOMER or MetaCyc_GI6Z_6225_MONOMER or MetaCyc_GI6Z_7988_MONOMER or MetaCyc_GI6Z_7997_MONOMER or MetaCyc_GI6Z_8820_MONOMER or MetaCyc_GI6Z_8826_MONOMER or MetaCyc_GI6Z_8924_MONOMER

8. R07898, EC 1.1.1.211, 1.1.1.35
   H(+) + NADH(2-) + OPC4-3-ketoacyl-CoA ⇌ OPC4-3-hydroxyacyl-CoA + NAD(+)  (intracellular)
   Genes: MetaCyc_GI6Z_5291_MONOMER or MetaCyc_GI6Z_6816_MONOMER or MetaCyc_GI6Z_7054_MONOMER

9. R07890, EC 1.1.1.211, 1.1.1.35
   H(+) + NADH(2-) + OPC8-3-ketoacyl-CoA ⇌ OPC8-3-hydroxyacyl-CoA + NAD(+)  (intracellular)
   Genes: MetaCyc_GI6Z_5291_MONOMER or MetaCyc_GI6Z_6816_MONOMER or MetaCyc_GI6Z_7054_MONOMER

10. R07889, EC 4.2.1.17, 4.2.1.74
   H2O + OPC8-trans-2-enoyl-CoA ⇌ OPC8-3-hydroxyacyl-CoA  (intracellular)
   Genes: MetaCyc_GI6Z_1159_MONOMER or MetaCyc_GI6Z_1293_MONOMER or MetaCyc_GI6Z_1396_MONOMER or MetaCyc_GI6Z_2299_MONOMER or MetaCyc_GI6Z_2622_MONOMER or MetaCyc_GI6Z_4465_MONOMER or MetaCyc_GI6Z_5259_MONOMER or MetaCyc_GI6Z_5333_MONOMER or MetaCyc_GI6Z_5556_MONOMER or MetaCyc_GI6Z_6225_MONOMER or MetaCyc_GI6Z_7988_MONOMER or MetaCyc_GI6Z_7997_MONOMER or MetaCyc_GI6Z_8820_MONOMER or MetaCyc_GI6Z_8826_MONOMER or MetaCyc_GI6Z_8924_MONOMER

11. R07894, EC 1.1.1.211, 1.1.1.35
   H(+) + NADH(2-) + OPC6-3-ketoacyl-CoA ⇌ OPC6-3-hydroxyacyl-CoA + NAD(+)  (intracellular)
   Genes: MetaCyc_GI6Z_5291_MONOMER or MetaCyc_GI6Z_6816_MONOMER or MetaCyc_GI6Z_7054_MONOMER

12. R07893, EC 4.2.1.17, 4.2.1.74
   H2O + OPC6-trans-2-enoyl-CoA ⇌ OPC6-3-hydroxyacyl-CoA  (intracellular)
   Genes: MetaCyc_GI6Z_1159_MONOMER or MetaCyc_GI6Z_1293_MONOMER or MetaCyc_GI6Z_1396_MONOMER or MetaCyc_GI6Z_2299_MONOMER or MetaCyc_GI6Z_2622_MONOMER or MetaCyc_GI6Z_4465_MONOMER or MetaCyc_GI6Z_5259_MONOMER or MetaCyc_GI6Z_5333_MONOMER or MetaCyc_GI6Z_5556_MONOMER or MetaCyc_GI6Z_6225_MONOMER or MetaCyc_GI6Z_7988_MONOMER or MetaCyc_GI6Z_7997_MONOMER or MetaCyc_GI6Z_8820_MONOMER or MetaCyc_GI6Z_8826_MONOMER or MetaCyc_GI6Z_8924_MONOMER

Subsystem: alpha-Linolenic acid metabolism